One subsystem of Model Exported from COBRA Toolbox (emilpaulitz/PCM), a genome-scale metabolic model of an organism or community that the file does not name: 25 reactions and 15 genes.

- 2 Pyruvate + H+, proton → 2-Acetolactate + CO2, carbon dioxide in the chloroplast. pyruvate:pyruvate acetaldehydetransferase (decarboxylating); (EC 2.2.1.6), encoded by ATBur_0_3G43990.
- H2O, water + Adenosine 5-triphosphate + Pyruvate → Adenosine 5-monophosphate + Orthophosphate + Phosphoenolpyruvate + 2 H+, proton in the chloroplast. ATP:pyruvate,water phosphotransferase, no gene assigned. Evidence and GPR from Uniprot or BRENDA
- Phosphoenolpyruvate + 2 H+, proton + NDP → Pyruvate + Nucleoside triphosphate in the chloroplast. NTP:pyruvate O2-phosphotransferase (EC 2.7.1.40), encoded by ATBur_0_1G38820 and ATBur_0_3G32200.
- Adenosine 5-triphosphate + Pyruvate + Bicarbonate → Adenosine 5-diphosphate + Orthophosphate + Oxaloacetate + H+, proton in the chloroplast. pyruvate:carbon-dioxide ligase (ADP-forming), no gene assigned. Evidence and GPR from Uniprot or BRENDA
- NADPH + Oxaloacetate + H+, proton → NADP+ + Malate in the chloroplast. (S)-malate:NADP+ oxidoreductase (reversible) (EC 1.1.1.82), encoded by ATBur_0_5G57080.
- NADP+ + Malate → NADPH + Oxaloacetate + H+, proton in the chloroplast. (S)-malate:NADP+ oxidoreductase (EC 1.1.1.82), encoded by ATBur_0_5G57080.
- NADH + Pyruvate + 2 H+, proton → (S)-Lactate + NAD+ in the chloroplast. (S)-lactate:NAD+ oxidoreductase (reversible), no gene assigned. Evidence and GPR from Uniprot or BRENDA
- (S)-Lactate + NAD+ → NADH + Pyruvate + 2 H+, proton in the chloroplast. (S)-lactate:NAD+ oxidoreductase, no gene assigned. Evidence and GPR from Uniprot or BRENDA
- Glutathione + 2 H+, proton + (R)-Lactate → H2O, water + (R)-S-Lactoylglutathione in the chloroplast. (R)-S-Lactoylglutathione hydrolase (reversible), encoded by ATBur_0_1G14940.
- H2O, water + [FA0705] CoA 2:0 [Acetyl coenzyme A] + 3-Methyl-2-oxobutanoate → H+, proton + alpha-Isopropylmalate + CoA in the chloroplast. acetyl-CoA:3-methyl-2-oxobutanoate C-acetyltransferase (thioester-hydrolysing, carboxymethyl-forming); (EC 2.3.3.13), encoded by ATBur_0_1G27030.
- Glutathione + 2 H+, proton + (R)-Lactate → H2O, water + (R)-S-Lactoylglutathione in the chloroplast. (R)-S-Lactoylglutathione hydrolase (reversible), encoded by ATBur_0_2G30290.
- H2O, water + [FA0705] CoA 2:0 [Acetyl coenzyme A] + 3-Methyl-2-oxobutanoate → H+, proton + alpha-Isopropylmalate + CoA in the chloroplast. acetyl-CoA:3-methyl-2-oxobutanoate C-acetyltransferase (thioester-hydrolysing, carboxymethyl-forming); (EC 2.3.3.13), encoded by ATBur_0_1G66160.
- Phosphoenolpyruvate + 2 H+, proton + NDP → Pyruvate + Nucleoside triphosphate in the chloroplast. NTP:pyruvate O2-phosphotransferase (EC 2.7.1.40), encoded by ATBur_0_3G32200 and ATBur_0_5G51800.
- Glutathione + H+, proton + Methylglyoxal → (R)-S-Lactoylglutathione in the chloroplast. (R)-S-Lactoylglutathione methylglyoxal-lyase (isomerizing) (reversible), encoded by ATBur_0_1G59800.
- H2O, water + (R)-S-Lactoylglutathione → Glutathione + 2 H+, proton + (R)-Lactate in the chloroplast. (R)-S-Lactoylglutathione hydrolase, encoded by ATBur_0_1G14940.
- H2O, water + (R)-S-Lactoylglutathione → Glutathione + 2 H+, proton + (R)-Lactate in the chloroplast. (R)-S-Lactoylglutathione hydrolase, encoded by ATBur_0_2G30290.
- (R)-S-Lactoylglutathione → Glutathione + H+, proton + Methylglyoxal in the chloroplast. (R)-S-Lactoylglutathione methylglyoxal-lyase (isomerizing), encoded by ATBur_0_1G59800.
- H2O, water + [FA0705] CoA 2:0 [Acetyl coenzyme A] + 3-Methyl-2-oxobutanoate → H+, proton + alpha-Isopropylmalate + CoA in the chloroplast. acetyl-CoA:3-methyl-2-oxobutanoate C-acetyltransferase (thioester-hydrolysing, carboxymethyl-forming); (EC 2.3.3.13), encoded by ATBur_0_5G29790.
- H2O, water + [FA0705] CoA 2:0 [Acetyl coenzyme A] + 3-Methyl-2-oxobutanoate → H+, proton + alpha-Isopropylmalate + CoA in the chloroplast. acetyl-CoA:3-methyl-2-oxobutanoate C-acetyltransferase (thioester-hydrolysing, carboxymethyl-forming); (EC 2.3.3.13), encoded by ATBur_0_5G29800.
- 2-(alpha-Hydroxyethyl)thiamine diphosphate + Enzyme N6-(lipoyl)lysine → ThPP, Thiamine pyrophosphate + (R)-N6-(S8-acetyldihydrolipoyl)-L-lysine residue in the chloroplast. 2-(alpha-Hydroxyethyl)thiamine diphosphate:lipoamide (EC 1.2.4.1), encoded by ATBur_0_1G10090.
- ThPP, Thiamine pyrophosphate + (R)-N6-(S8-acetyldihydrolipoyl)-L-lysine residue → 2-(alpha-Hydroxyethyl)thiamine diphosphate + Enzyme N6-(lipoyl)lysine in the chloroplast. (reversible) (EC 1.2.4.1), encoded by ATBur_0_1G10090.
- 2-(alpha-Hydroxyethyl)thiamine diphosphate + Enzyme N6-(lipoyl)lysine → ThPP, Thiamine pyrophosphate + (R)-N6-(S8-acetyldihydrolipoyl)-L-lysine residue in the chloroplast. 2-(alpha-Hydroxyethyl)thiamine diphosphate:lipoamide (EC 1.2.4.1), encoded by ATBur_0_1G36740.
- ThPP, Thiamine pyrophosphate + (R)-N6-(S8-acetyldihydrolipoyl)-L-lysine residue → 2-(alpha-Hydroxyethyl)thiamine diphosphate + Enzyme N6-(lipoyl)lysine in the chloroplast. (reversible) (EC 1.2.4.1), encoded by ATBur_0_1G36740.
- 2-(alpha-Hydroxyethyl)thiamine diphosphate + Enzyme N6-(lipoyl)lysine → ThPP, Thiamine pyrophosphate + (R)-N6-(S8-acetyldihydrolipoyl)-L-lysine residue in the chloroplast. 2-(alpha-Hydroxyethyl)thiamine diphosphate:lipoamide (EC 1.2.4.1), encoded by ATBur_0_2G33460.
- ThPP, Thiamine pyrophosphate + (R)-N6-(S8-acetyldihydrolipoyl)-L-lysine residue → 2-(alpha-Hydroxyethyl)thiamine diphosphate + Enzyme N6-(lipoyl)lysine in the chloroplast. (reversible) (EC 1.2.4.1), encoded by ATBur_0_2G33460.

Subsystem: Pyruvate metabolism